Model Exported from COBRA Toolbox (emilpaulitz/PCM): MetaCyc:photorespiration III
Organism: an organism or community that the file does not name
18 reactions and 10 genes.

1. D-glycerate:NAD+ 2-oxidoreductase (R01388), EC 1.1.1.26, 1.1.1.29, 1.1.1.81
   Nicotinamide adenine dinucleotide - reduced + Hydroxypyruvate + 0.447453 prot_standard → Glycerate + Nicotinamide adenine dinucleotide  (chloroplast)
   Note: Imported from aragem model, gpr from Uniprot

2. GCEA kinase (GCEAK_h), EC 2.7.1.31
   Adenosine 5-triphosphate + Glycerate + 0.335361 prot_G00304 → Adenosine 5-diphosphate + H+, proton + 3-Phosphoglycerate  (chloroplast)
   Genes: ATZin9_1G71960

3. RuBisCO (RBO_h_EXP_1), EC 4.1.1.39
   O2, oxygen + Ribulose 1,5-bisphosphate + 3 rubisco carboxylation/oxygenation constraint + 1.14905 prot_G00248 + 3.0458 prot_G01635 → 2 H+, proton + 3-Phosphoglycerate + 2-Phosphoglycolate  (chloroplast)
   Genes: ATZin9_CG10280 and ATZin9_1G59370

4. 2-phosphoglycolate phosphohydrolase (R01334), EC 3.1.3.18
   H2O, water + 2-Phosphoglycolate + 0.0315868 prot_G01316 → Orthophosphate + Glycolate  (chloroplast)
   Genes: ATZin9_5G36290

5. RuBisCO (RBO_h_EXP_10), EC 4.1.1.39
   O2, oxygen + Ribulose 1,5-bisphosphate + 3 rubisco carboxylation/oxygenation constraint + 1.15339 prot_G01549 + 3.0458 prot_G01655 → 2 H+, proton + 3-Phosphoglycerate + 2-Phosphoglycolate  (chloroplast)
   Genes: ATZin9_CG10620 and ATZin9_5G37640

6. RuBisCO (RBO_h_EXP_11), EC 4.1.1.39
   O2, oxygen + Ribulose 1,5-bisphosphate + 3 rubisco carboxylation/oxygenation constraint + 1.15257 prot_G01525 + 3.0458 prot_G01655 → 2 H+, proton + 3-Phosphoglycerate + 2-Phosphoglycolate  (chloroplast)
   Genes: ATZin9_CG10620 and ATZin9_5G37650

7. RuBisCO (RBO_h_EXP_12), EC 4.1.1.39
   O2, oxygen + Ribulose 1,5-bisphosphate + 3 rubisco carboxylation/oxygenation constraint + 1.15339 prot_G01549 + 3.0458 prot_G01606 → 2 H+, proton + 3-Phosphoglycerate + 2-Phosphoglycolate  (chloroplast)
   Genes: ATZin9_CG10680 and ATZin9_5G37640

8. RuBisCO (RBO_h_EXP_13), EC 4.1.1.39
   O2, oxygen + Ribulose 1,5-bisphosphate + 3 rubisco carboxylation/oxygenation constraint + 1.15257 prot_G01525 + 3.0458 prot_G01606 → 2 H+, proton + 3-Phosphoglycerate + 2-Phosphoglycolate  (chloroplast)
   Genes: ATZin9_CG10680 and ATZin9_5G37650

9. RuBisCO (RBO_h_EXP_14), EC 4.1.1.39
   O2, oxygen + Ribulose 1,5-bisphosphate + 3 rubisco carboxylation/oxygenation constraint + 1.15339 prot_G01549 + 3.0458 prot_G01596 → 2 H+, proton + 3-Phosphoglycerate + 2-Phosphoglycolate  (chloroplast)
   Genes: ATZin9_CG10750 and ATZin9_5G37640

10. RuBisCO (RBO_h_EXP_15), EC 4.1.1.39
   O2, oxygen + Ribulose 1,5-bisphosphate + 3 rubisco carboxylation/oxygenation constraint + 1.15257 prot_G01525 + 3.0458 prot_G01596 → 2 H+, proton + 3-Phosphoglycerate + 2-Phosphoglycolate  (chloroplast)
   Genes: ATZin9_CG10750 and ATZin9_5G37650

11. RuBisCO (RBO_h_EXP_2), EC 4.1.1.39
   O2, oxygen + Ribulose 1,5-bisphosphate + 3 rubisco carboxylation/oxygenation constraint + 1.14905 prot_G00248 + 3.0458 prot_G01613 → 2 H+, proton + 3-Phosphoglycerate + 2-Phosphoglycolate  (chloroplast)
   Genes: ATZin9_CG10500 and ATZin9_1G59370

12. RuBisCO (RBO_h_EXP_3), EC 4.1.1.39
   O2, oxygen + Ribulose 1,5-bisphosphate + 3 rubisco carboxylation/oxygenation constraint + 1.14905 prot_G00248 + 3.0458 prot_G01655 → 2 H+, proton + 3-Phosphoglycerate + 2-Phosphoglycolate  (chloroplast)
   Genes: ATZin9_CG10620 and ATZin9_1G59370

13. RuBisCO (RBO_h_EXP_4), EC 4.1.1.39
   O2, oxygen + Ribulose 1,5-bisphosphate + 3 rubisco carboxylation/oxygenation constraint + 1.14905 prot_G00248 + 3.0458 prot_G01606 → 2 H+, proton + 3-Phosphoglycerate + 2-Phosphoglycolate  (chloroplast)
   Genes: ATZin9_CG10680 and ATZin9_1G59370

14. RuBisCO (RBO_h_EXP_5), EC 4.1.1.39
   O2, oxygen + Ribulose 1,5-bisphosphate + 3 rubisco carboxylation/oxygenation constraint + 1.14905 prot_G00248 + 3.0458 prot_G01596 → 2 H+, proton + 3-Phosphoglycerate + 2-Phosphoglycolate  (chloroplast)
   Genes: ATZin9_CG10750 and ATZin9_1G59370

15. RuBisCO (RBO_h_EXP_6), EC 4.1.1.39
   O2, oxygen + Ribulose 1,5-bisphosphate + 3 rubisco carboxylation/oxygenation constraint + 1.15339 prot_G01549 + 3.0458 prot_G01635 → 2 H+, proton + 3-Phosphoglycerate + 2-Phosphoglycolate  (chloroplast)
   Genes: ATZin9_CG10280 and ATZin9_5G37640

16. RuBisCO (RBO_h_EXP_7), EC 4.1.1.39
   O2, oxygen + Ribulose 1,5-bisphosphate + 3 rubisco carboxylation/oxygenation constraint + 1.15257 prot_G01525 + 3.0458 prot_G01635 → 2 H+, proton + 3-Phosphoglycerate + 2-Phosphoglycolate  (chloroplast)
   Genes: ATZin9_CG10280 and ATZin9_5G37650

17. RuBisCO (RBO_h_EXP_8), EC 4.1.1.39
   O2, oxygen + Ribulose 1,5-bisphosphate + 3 rubisco carboxylation/oxygenation constraint + 1.15339 prot_G01549 + 3.0458 prot_G01613 → 2 H+, proton + 3-Phosphoglycerate + 2-Phosphoglycolate  (chloroplast)
   Genes: ATZin9_CG10500 and ATZin9_5G37640

18. RuBisCO (RBO_h_EXP_9), EC 4.1.1.39
   O2, oxygen + Ribulose 1,5-bisphosphate + 3 rubisco carboxylation/oxygenation constraint + 1.15257 prot_G01525 + 3.0458 prot_G01613 → 2 H+, proton + 3-Phosphoglycerate + 2-Phosphoglycolate  (chloroplast)
   Genes: ATZin9_CG10500 and ATZin9_5G37650

Genes: ATZin9_1G71960, ATZin9_5G36290, ATZin9_CG10280, ATZin9_1G59370, ATZin9_CG10620, ATZin9_5G37640, ATZin9_5G37650, ATZin9_CG10680, ATZin9_CG10750, ATZin9_CG10500